Glyoxylate and dicarboxylate metabolism in Clostridium cellulovorans 743B
Subsystem of KBase model GCF_000145275.1, a genome-scale metabolic model of Clostridium cellulovorans 743B. It holds 5 reactions and 3 genes.
The model file names no subsystems; reactions are grouped by the subsystem or pathway that their identifiers have in BiGG, VMH, KEGG or MetaCyc, so a group may be only a fragment of its pathway.

1. (3R)-3-Hydroxybutanoyl-CoA hydro-lyase (rxn02168_c0), EC 4.2.1.55
   (R)-3-Hydroxybutanoyl-CoA <=> H2O + Crotonyl-CoA  (cytosol)
   Genes: CLOCEL_RS14910

2. 4-hydroxy-2-oxoglutarate glyoxylate-lyase (pyruvate-forming) (rxn00328_c0), EC 4.1.3.16, 4.1.3.42
   4-Hydroxy-2-oxoglutarate <=> Pyruvate + Glyoxalate  (cytosol)
   Genes: CLOCEL_RS11315

3. isocitrate glyoxylate-lyase (succinate-forming) (rxn00336_c0), EC 4.1.3.1
   Succinate + Glyoxalate => Isocitrate  (cytosol)

4. 2-Phosphoglycolate phosphohydrolase (rxn00980_c0), EC 3.1.3.18
   H2O + 2-Phosphoglycolate => Phosphate + Glycolate  (cytosol)
   Genes: CLOCEL_RS05430

5. hydroxypyruvate carboxy-lyase (glycolaldehyde-forming) (rxn01014_c0), EC 4.1.1.40
   CO2 + Glycolaldehyde => H+ + Hydroxypyruvate  (cytosol)

Genes: CLOCEL_RS14910, CLOCEL_RS11315, CLOCEL_RS05430